Inositol phosphate metabolism in Thalassiosira pseudonana
Subsystem of Thalassiosira pseudonana CCMP 1335, acclimated to 200 umol photons m-2 s-1 (jzavorskas/GCB_Diatom), a genome-scale metabolic model of Thalassiosira pseudonana. It holds 104 reactions and 32 genes.

- D-Glucose 6-phosphate → 1D-myo-Inositol 3-phosphate in the cytosol. Myo-inositol-3-phosphate synthase (EC 5.5.1.4), encoded by G_Thaps3a_36788. KEGG: R07324
BIOCYC: MYO-INOSITOL-1-PHOSPHATE-SYNTHASE-RXN
MNXR: MNXR75043
- H2O + 1D-myo-Inositol 3-phosphate → Phosphate + myo-Inositol in the cytosol. 1D-myo-Inositol 3-phosphate phosphohydrolase (EC 3.1.3.25), encoded by G_Thaps3a_4966 or G_Thaps3a_263776 or G_Thaps3u_899 or G_Thaps3a_256522 or G_Thaps3a_31846. KEGG: R01187
BIOCYC: MYO-INOSITOL-1OR-4-MONOPHOSPHATASE-RXN
MNXR: MNXR3546
- Oxygen + myo-Inositol → H+ + H2O + D-Glucuronate in the cytosol. Myo-Inositol:oxygen oxidoreductase (EC 1.13.99.1), encoded by G_Thaps3a_269590. KEGG: R01184
BIOCYC: MYO-INOSITOL-OXYGENASE-RXN
MNXR: MNXR100839
- H2O + 1D-myo-Inositol 3-phosphate → Phosphate + myo-Inositol in the plastid. 1D-myo-Inositol 3-phosphate phosphohydrolase (EC 3.1.3.25), encoded by G_Thaps3a_22015 or G_Thaps3a_24317 or G_Thaps3a_891. KEGG: R01187
BIOCYC: MYO-INOSITOL-1OR-4-MONOPHOSPHATASE-RXN
MNXR: MNXR3546
- H2O + 1D-myo-Inositol 3-phosphate → Phosphate + myo-Inositol in the mitochondria. 1D-myo-Inositol 3-phosphate phosphohydrolase (EC 3.1.3.25), encoded by G_Thaps3a_17443. KEGG: R01187
BIOCYC: MYO-INOSITOL-1OR-4-MONOPHOSPHATASE-RXN
MNXR: MNXR3546
- NAD+ + myo-Inositol → H+ + NADH + 2-Inosose in the mitochondria. Inositol 2-dehydrogenase (EC 1.1.1.18), encoded by G_Thaps3a_259024.
- ATP + 1-Phosphatidyl-1D-myo-inositol 4-phosphate(16:0/16:0) → H+ + ADP + 1-Phosphatidyl-1D-myo-inositol 4,5-bisphosphate(16:0/16:0) in the cytosol. Phosphatidylinositol-4-phosphate 5-kinase (16:0/16:0) (EC 2.7.1.68), encoded by G_Thaps3a_6397_23222 or G_Thaps3a_18434 or G_Thaps3a_4731 or G_Thaps3a_10267 or G_Thaps3a_264335. KEGG: R03469
MNXR: MNXR85078
- H2O + 1-Phosphatidyl-1D-myo-inositol 4,5-bisphosphate(16:0/16:0) → Phosphate + 1-Phosphatidyl-1D-myo-inositol 4-phosphate(16:0/16:0) in the cytosol. Phosphatidylinositol-4-phosphate 5-phosphatase (16:0/16:0) (EC 3.1.3.36), encoded by G_Thaps3a_21330_2555 or G_Thaps3a_27112. KEGG: R04404
MNXR: MNXR85221
- H2O + 1-Phosphatidyl-1D-myo-inositol 4,5-bisphosphate(16:0/16:0) → H+ + 1,2-Diacyl-sn-glycerol(16:0/16:0) + D-myo-Inositol 1,4,5-trisphosphate in the cytosol. Phosphatidylinositol specific phospholipase C (16:0/16:0) (EC 3.1.4.11), encoded by G_Thaps3a_265902_268648 or G_Thaps3a_22174_4284 or G_Thaps3a_262103 or G_Thaps3a_7138. KEGG: R03435
BIOCYC: 3.1.4.11-RXN
MNXR: MNXR85075
- 2 ATP + D-myo-Inositol 1,4,5-trisphosphate → 2 H+ + 2 ADP + 1D-myo-Inositol 1,3,4,5,6-pentakisphosphate in the cytosol. inositol-polyphosphate multikinase (EC 2.7.1.151), encoded by G_Thaps3a_8726. KEGG: R10065
BIOCYC: RXN-13197
MNXR: MNXR34858
- ATP + 1D-myo-Inositol 1,3,4,5,6-pentakisphosphate → H+ + ADP + D-myo-inositol 1,2,3,4,5,6-pentakiphosphate in the cytosol. inositol-pentakisphosphate 2-kinase (EC 2.7.1.158), encoded by G_Thaps3a_21532. KEGG: R05202
BIOCYC: RXN-7163
MNXR: MNXR33986
- ATP + 1-Phosphatidyl-1D-myo-inositol 4-phosphate(16:0/16:1(9Z)) → H+ + ADP + 1-Phosphatidyl-1D-myo-inositol 4,5-bisphosphate(16:0/16:1(9Z)) in the cytosol. Phosphatidylinositol-4-phosphate 5-kinase (16:0/16:1(9Z)) (EC 2.7.1.68), encoded by G_Thaps3a_6397_23222 or G_Thaps3a_18434 or G_Thaps3a_4731 or G_Thaps3a_10267 or G_Thaps3a_264335. KEGG: R03469
MNXR: MNXR85078
- H2O + 1-Phosphatidyl-1D-myo-inositol 4,5-bisphosphate(16:0/16:1(9Z)) → Phosphate + 1-Phosphatidyl-1D-myo-inositol 4-phosphate(16:0/16:1(9Z)) in the cytosol. Phosphatidylinositol-4-phosphate 5-phosphatase (16:0/16:1(9Z)) (EC 3.1.3.36), encoded by G_Thaps3a_21330_2555 or G_Thaps3a_27112. KEGG: R04404
MNXR: MNXR85221
- H2O + 1-Phosphatidyl-1D-myo-inositol 4,5-bisphosphate(16:0/16:1(9Z)) → H+ + 1,2-Diacyl-sn-glycerol(16:0/16:1(9Z)) + D-myo-Inositol 1,4,5-trisphosphate in the cytosol. Phosphatidylinositol specific phospholipase C (16:0/16:1(9Z)) (EC 3.1.4.11), encoded by G_Thaps3a_265902_268648 or G_Thaps3a_22174_4284 or G_Thaps3a_262103 or G_Thaps3a_7138. KEGG: R03435
BIOCYC: 3.1.4.11-RXN
MNXR: MNXR85075
- ATP + 1-Phosphatidyl-1D-myo-inositol 4-phosphate(16:0/20:5(5Z,8Z,11Z,14Z,17Z)) → H+ + ADP + 1-Phosphatidyl-1D-myo-inositol 4,5-bisphosphate(16:0/20:5(5Z,8Z,11Z,14Z,17Z)) in the cytosol. Phosphatidylinositol-4-phosphate 5-kinase (16:0/20:5(5Z,8Z,11Z,14Z,17Z)) (EC 2.7.1.68), encoded by G_Thaps3a_6397_23222 or G_Thaps3a_18434 or G_Thaps3a_4731 or G_Thaps3a_10267 or G_Thaps3a_264335. KEGG: R03469
MNXR: MNXR85078
- H2O + 1-Phosphatidyl-1D-myo-inositol 4,5-bisphosphate(16:0/20:5(5Z,8Z,11Z,14Z,17Z)) → Phosphate + 1-Phosphatidyl-1D-myo-inositol 4-phosphate(16:0/20:5(5Z,8Z,11Z,14Z,17Z)) in the cytosol. Phosphatidylinositol-4-phosphate 5-phosphatase (16:0/20:5(5Z,8Z,11Z,14Z,17Z)) (EC 3.1.3.36), encoded by G_Thaps3a_21330_2555 or G_Thaps3a_27112. KEGG: R04404
MNXR: MNXR85221
- H2O + 1-Phosphatidyl-1D-myo-inositol 4,5-bisphosphate(16:0/20:5(5Z,8Z,11Z,14Z,17Z)) → H+ + 1,2-Diacyl-sn-glycerol(16:0/20:5(5Z,8Z,11Z,14Z,17Z)) + D-myo-Inositol 1,4,5-trisphosphate in the cytosol. Phosphatidylinositol specific phospholipase C (16:0/20:5(5Z,8Z,11Z,14Z,17Z)) (EC 3.1.4.11), encoded by G_Thaps3a_265902_268648 or G_Thaps3a_22174_4284 or G_Thaps3a_262103 or G_Thaps3a_7138. KEGG: R03435
BIOCYC: 3.1.4.11-RXN
MNXR: MNXR85075
- ATP + 1-Phosphatidyl-1D-myo-inositol 4-phosphate(16:1(9Z)/16:0) → H+ + ADP + 1-Phosphatidyl-1D-myo-inositol 4,5-bisphosphate(16:1(9Z)/16:0) in the cytosol. Phosphatidylinositol-4-phosphate 5-kinase (16:1(9Z)/16:0) (EC 2.7.1.68), encoded by G_Thaps3a_6397_23222 or G_Thaps3a_18434 or G_Thaps3a_4731 or G_Thaps3a_10267 or G_Thaps3a_264335. KEGG: R03469
MNXR: MNXR85078
- H2O + 1-Phosphatidyl-1D-myo-inositol 4,5-bisphosphate(16:1(9Z)/16:0) → Phosphate + 1-Phosphatidyl-1D-myo-inositol 4-phosphate(16:1(9Z)/16:0) in the cytosol. Phosphatidylinositol-4-phosphate 5-phosphatase (16:1(9Z)/16:0) (EC 3.1.3.36), encoded by G_Thaps3a_21330_2555 or G_Thaps3a_27112. KEGG: R04404
MNXR: MNXR85221
- H2O + 1-Phosphatidyl-1D-myo-inositol 4,5-bisphosphate(16:1(9Z)/16:0) → H+ + 1,2-Diacyl-sn-glycerol(16:1(9Z)/16:0) + D-myo-Inositol 1,4,5-trisphosphate in the cytosol. Phosphatidylinositol specific phospholipase C (16:1(9Z)/16:0) (EC 3.1.4.11), encoded by G_Thaps3a_265902_268648 or G_Thaps3a_22174_4284 or G_Thaps3a_262103 or G_Thaps3a_7138. KEGG: R03435
BIOCYC: 3.1.4.11-RXN
MNXR: MNXR85075
- ATP + 1-Phosphatidyl-1D-myo-inositol 4-phosphate(16:1(9Z)/16:1(9Z)) → H+ + ADP + 1-Phosphatidyl-1D-myo-inositol 4,5-bisphosphate(16:1(9Z)/16:1(9Z)) in the cytosol. Phosphatidylinositol-4-phosphate 5-kinase (16:1(9Z)/16:1(9Z)) (EC 2.7.1.68), encoded by G_Thaps3a_6397_23222 or G_Thaps3a_18434 or G_Thaps3a_4731 or G_Thaps3a_10267 or G_Thaps3a_264335. KEGG: R03469
MNXR: MNXR85078
- H2O + 1-Phosphatidyl-1D-myo-inositol 4,5-bisphosphate(16:1(9Z)/16:1(9Z)) → Phosphate + 1-Phosphatidyl-1D-myo-inositol 4-phosphate(16:1(9Z)/16:1(9Z)) in the cytosol. Phosphatidylinositol-4-phosphate 5-phosphatase (16:1(9Z)/16:1(9Z)) (EC 3.1.3.36), encoded by G_Thaps3a_21330_2555 or G_Thaps3a_27112. KEGG: R04404
MNXR: MNXR85221
- H2O + 1-Phosphatidyl-1D-myo-inositol 4,5-bisphosphate(16:1(9Z)/16:1(9Z)) → H+ + 1,2-Diacyl-sn-glycerol(16:1(9Z)/16:1(9Z)) + D-myo-Inositol 1,4,5-trisphosphate in the cytosol. Phosphatidylinositol specific phospholipase C (16:1(9Z)/16:1(9Z)) (EC 3.1.4.11), encoded by G_Thaps3a_265902_268648 or G_Thaps3a_22174_4284 or G_Thaps3a_262103 or G_Thaps3a_7138. KEGG: R03435
BIOCYC: 3.1.4.11-RXN
MNXR: MNXR85075
- ATP + 1-Phosphatidyl-1D-myo-inositol 4-phosphate(16:1(9Z)/20:5(5Z,8Z,11Z,14Z,17Z)) → H+ + ADP + 1-Phosphatidyl-1D-myo-inositol 4,5-bisphosphate(16:1(9Z)/20:5(5Z,8Z,11Z,14Z,17Z)) in the cytosol. Phosphatidylinositol-4-phosphate 5-kinase (16:1(9Z)/20:5(5Z,8Z,11Z,14Z,17Z)) (EC 2.7.1.68), encoded by G_Thaps3a_6397_23222 or G_Thaps3a_18434 or G_Thaps3a_4731 or G_Thaps3a_10267 or G_Thaps3a_264335. KEGG: R03469
MNXR: MNXR85078
- H2O + 1-Phosphatidyl-1D-myo-inositol 4,5-bisphosphate(16:1(9Z)/20:5(5Z,8Z,11Z,14Z,17Z)) → Phosphate + 1-Phosphatidyl-1D-myo-inositol 4-phosphate(16:1(9Z)/20:5(5Z,8Z,11Z,14Z,17Z)) in the cytosol. Phosphatidylinositol-4-phosphate 5-phosphatase (16:1(9Z)/20:5(5Z,8Z,11Z,14Z,17Z)) (EC 3.1.3.36), encoded by G_Thaps3a_21330_2555 or G_Thaps3a_27112. KEGG: R04404
MNXR: MNXR85221
- H2O + 1-Phosphatidyl-1D-myo-inositol 4,5-bisphosphate(16:1(9Z)/20:5(5Z,8Z,11Z,14Z,17Z)) → H+ + 1,2-Diacyl-sn-glycerol(16:1(9Z)/20:5(5Z,8Z,11Z,14Z,17Z)) + D-myo-Inositol 1,4,5-trisphosphate in the cytosol. Phosphatidylinositol specific phospholipase C (16:1(9Z)/20:5(5Z,8Z,11Z,14Z,17Z)) (EC 3.1.4.11), encoded by G_Thaps3a_265902_268648 or G_Thaps3a_22174_4284 or G_Thaps3a_262103 or G_Thaps3a_7138. KEGG: R03435
BIOCYC: 3.1.4.11-RXN
MNXR: MNXR85075
- ATP + 1-Phosphatidyl-1D-myo-inositol 4-phosphate(20:5(5Z,8Z,11Z,14Z,17Z)/16:0) → H+ + ADP + 1-Phosphatidyl-1D-myo-inositol 4,5-bisphosphate(20:5(5Z,8Z,11Z,14Z,17Z)/16:0) in the cytosol. Phosphatidylinositol-4-phosphate 5-kinase (20:5(5Z,8Z,11Z,14Z,17Z)/16:0) (EC 2.7.1.68), encoded by G_Thaps3a_6397_23222 or G_Thaps3a_18434 or G_Thaps3a_4731 or G_Thaps3a_10267 or G_Thaps3a_264335. KEGG: R03469
MNXR: MNXR85078
- H2O + 1-Phosphatidyl-1D-myo-inositol 4,5-bisphosphate(20:5(5Z,8Z,11Z,14Z,17Z)/16:0) → Phosphate + 1-Phosphatidyl-1D-myo-inositol 4-phosphate(20:5(5Z,8Z,11Z,14Z,17Z)/16:0) in the cytosol. Phosphatidylinositol-4-phosphate 5-phosphatase (20:5(5Z,8Z,11Z,14Z,17Z)/16:0) (EC 3.1.3.36), encoded by G_Thaps3a_21330_2555 or G_Thaps3a_27112. KEGG: R04404
MNXR: MNXR85221
- H2O + 1-Phosphatidyl-1D-myo-inositol 4,5-bisphosphate(20:5(5Z,8Z,11Z,14Z,17Z)/16:0) → H+ + 1,2-Diacyl-sn-glycerol(20:5(5Z,8Z,11Z,14Z,17Z)/16:0) + D-myo-Inositol 1,4,5-trisphosphate in the cytosol. Phosphatidylinositol specific phospholipase C (20:5(5Z,8Z,11Z,14Z,17Z)/16:0) (EC 3.1.4.11), encoded by G_Thaps3a_265902_268648 or G_Thaps3a_22174_4284 or G_Thaps3a_262103 or G_Thaps3a_7138. KEGG: R03435
BIOCYC: 3.1.4.11-RXN
MNXR: MNXR85075
- ATP + 1-Phosphatidyl-1D-myo-inositol 4-phosphate(20:5(5Z,8Z,11Z,14Z,17Z)/16:1(9Z)) → H+ + ADP + 1-Phosphatidyl-1D-myo-inositol 4,5-bisphosphate(20:5(5Z,8Z,11Z,14Z,17Z)/16:1(9Z)) in the cytosol. Phosphatidylinositol-4-phosphate 5-kinase (20:5(5Z,8Z,11Z,14Z,17Z)/16:1(9Z)) (EC 2.7.1.68), encoded by G_Thaps3a_6397_23222 or G_Thaps3a_18434 or G_Thaps3a_4731 or G_Thaps3a_10267 or G_Thaps3a_264335. KEGG: R03469
MNXR: MNXR85078
- H2O + 1-Phosphatidyl-1D-myo-inositol 4,5-bisphosphate(20:5(5Z,8Z,11Z,14Z,17Z)/16:1(9Z)) → Phosphate + 1-Phosphatidyl-1D-myo-inositol 4-phosphate(20:5(5Z,8Z,11Z,14Z,17Z)/16:1(9Z)) in the cytosol. Phosphatidylinositol-4-phosphate 5-phosphatase (20:5(5Z,8Z,11Z,14Z,17Z)/16:1(9Z)) (EC 3.1.3.36), encoded by G_Thaps3a_21330_2555 or G_Thaps3a_27112. KEGG: R04404
MNXR: MNXR85221
- H2O + 1-Phosphatidyl-1D-myo-inositol 4,5-bisphosphate(20:5(5Z,8Z,11Z,14Z,17Z)/16:1(9Z)) → H+ + 1,2-Diacyl-sn-glycerol(20:5(5Z,8Z,11Z,14Z,17Z)/16:1(9Z)) + D-myo-Inositol 1,4,5-trisphosphate in the cytosol. Phosphatidylinositol specific phospholipase C (20:5(5Z,8Z,11Z,14Z,17Z)/16:1(9Z)) (EC 3.1.4.11), encoded by G_Thaps3a_265902_268648 or G_Thaps3a_22174_4284 or G_Thaps3a_262103 or G_Thaps3a_7138. KEGG: R03435
BIOCYC: 3.1.4.11-RXN
MNXR: MNXR85075
- ATP + 1-Phosphatidyl-1D-myo-inositol 4-phosphate(20:5(5Z,8Z,11Z,14Z,17Z)/20:5(5Z,8Z,11Z,14Z,17Z)) → H+ + ADP + 1-Phosphatidyl-1D-myo-inositol 4,5-bisphosphate(20:5(5Z,8Z,11Z,14Z,17Z)/20:5(5Z,8Z,11Z,14Z,17Z)) in the cytosol. Phosphatidylinositol-4-phosphate 5-kinase (20:5(5Z,8Z,11Z,14Z,17Z)/20:5(5Z,8Z,11Z,14Z,17Z)) (EC 2.7.1.68), encoded by G_Thaps3a_6397_23222 or G_Thaps3a_18434 or G_Thaps3a_4731 or G_Thaps3a_10267 or G_Thaps3a_264335. KEGG: R03469
MNXR: MNXR85078
- H2O + 1-Phosphatidyl-1D-myo-inositol 4,5-bisphosphate(20:5(5Z,8Z,11Z,14Z,17Z)/20:5(5Z,8Z,11Z,14Z,17Z)) → Phosphate + 1-Phosphatidyl-1D-myo-inositol 4-phosphate(20:5(5Z,8Z,11Z,14Z,17Z)/20:5(5Z,8Z,11Z,14Z,17Z)) in the cytosol. Phosphatidylinositol-4-phosphate 5-phosphatase (20:5(5Z,8Z,11Z,14Z,17Z)/20:5(5Z,8Z,11Z,14Z,17Z)) (EC 3.1.3.36), encoded by G_Thaps3a_21330_2555 or G_Thaps3a_27112. KEGG: R04404
MNXR: MNXR85221
- H2O + 1-Phosphatidyl-1D-myo-inositol 4,5-bisphosphate(20:5(5Z,8Z,11Z,14Z,17Z)/20:5(5Z,8Z,11Z,14Z,17Z)) → H+ + 1,2-Diacyl-sn-glycerol(20:5(5Z,8Z,11Z,14Z,17Z)/20:5(5Z,8Z,11Z,14Z,17Z)) + D-myo-Inositol 1,4,5-trisphosphate in the cytosol. Phosphatidylinositol specific phospholipase C (20:5(5Z,8Z,11Z,14Z,17Z)/20:5(5Z,8Z,11Z,14Z,17Z)) (EC 3.1.4.11), encoded by G_Thaps3a_265902_268648 or G_Thaps3a_22174_4284 or G_Thaps3a_262103 or G_Thaps3a_7138. KEGG: R03435
BIOCYC: 3.1.4.11-RXN
MNXR: MNXR85075
- ATP + 1-Phosphatidyl-1D-myo-inositol 4-phosphate(16:0/18:2(9Z,12Z)) → H+ + ADP + 1-Phosphatidyl-1D-myo-inositol 4,5-bisphosphate(16:0/18:2(9Z,12Z)) in the cytosol. Phosphatidylinositol-4-phosphate 5-kinase (16:0/18:2(9Z,12Z)) (EC 2.7.1.68), encoded by G_Thaps3a_6397_23222 or G_Thaps3a_18434 or G_Thaps3a_4731 or G_Thaps3a_10267 or G_Thaps3a_264335. KEGG: R03469
MNXR: MNXR85078
- H2O + 1-Phosphatidyl-1D-myo-inositol 4,5-bisphosphate(16:0/18:2(9Z,12Z)) → Phosphate + 1-Phosphatidyl-1D-myo-inositol 4-phosphate(16:0/18:2(9Z,12Z)) in the cytosol. Phosphatidylinositol-4-phosphate 5-phosphatase (16:0/18:2(9Z,12Z)) (EC 3.1.3.36), encoded by G_Thaps3a_21330_2555 or G_Thaps3a_27112. KEGG: R04404
MNXR: MNXR85221
- H2O + 1-Phosphatidyl-1D-myo-inositol 4,5-bisphosphate(16:0/18:2(9Z,12Z)) → H+ + 1,2-Diacyl-sn-glycerol(16:0/18:2(9Z,12Z)) + D-myo-Inositol 1,4,5-trisphosphate in the cytosol. Phosphatidylinositol specific phospholipase C (16:0/18:2(9Z,12Z)) (EC 3.1.4.11), encoded by G_Thaps3a_265902_268648 or G_Thaps3a_22174_4284 or G_Thaps3a_262103 or G_Thaps3a_7138. KEGG: R03435
BIOCYC: 3.1.4.11-RXN
MNXR: MNXR85075
- ATP + 1-Phosphatidyl-1D-myo-inositol 4-phosphate(16:1(9Z)/18:2(9Z,12Z)) → H+ + ADP + 1-Phosphatidyl-1D-myo-inositol 4,5-bisphosphate(16:1(9Z)/18:2(9Z,12Z)) in the cytosol. Phosphatidylinositol-4-phosphate 5-kinase (16:1(9Z)/18:2(9Z,12Z)) (EC 2.7.1.68), encoded by G_Thaps3a_6397_23222 or G_Thaps3a_18434 or G_Thaps3a_4731 or G_Thaps3a_10267 or G_Thaps3a_264335. KEGG: R03469
MNXR: MNXR85078
- H2O + 1-Phosphatidyl-1D-myo-inositol 4,5-bisphosphate(16:1(9Z)/18:2(9Z,12Z)) → Phosphate + 1-Phosphatidyl-1D-myo-inositol 4-phosphate(16:1(9Z)/18:2(9Z,12Z)) in the cytosol. Phosphatidylinositol-4-phosphate 5-phosphatase (16:1(9Z)/18:2(9Z,12Z)) (EC 3.1.3.36), encoded by G_Thaps3a_21330_2555 or G_Thaps3a_27112. KEGG: R04404
MNXR: MNXR85221
- H2O + 1-Phosphatidyl-1D-myo-inositol 4,5-bisphosphate(16:1(9Z)/18:2(9Z,12Z)) → H+ + 1,2-Diacyl-sn-glycerol(16:1(9Z)/18:2(9Z,12Z)) + D-myo-Inositol 1,4,5-trisphosphate in the cytosol. Phosphatidylinositol specific phospholipase C (16:1(9Z)/18:2(9Z,12Z)) (EC 3.1.4.11), encoded by G_Thaps3a_265902_268648 or G_Thaps3a_22174_4284 or G_Thaps3a_262103 or G_Thaps3a_7138. KEGG: R03435
BIOCYC: 3.1.4.11-RXN
MNXR: MNXR85075
- ATP + 1-Phosphatidyl-1D-myo-inositol 4-phosphate(18:2(9Z,12Z)/16:0) → H+ + ADP + 1-Phosphatidyl-1D-myo-inositol 4,5-bisphosphate(18:2(9Z,12Z)/16:0) in the cytosol. Phosphatidylinositol-4-phosphate 5-kinase (18:2(9Z,12Z)/16:0) (EC 2.7.1.68), encoded by G_Thaps3a_6397_23222 or G_Thaps3a_18434 or G_Thaps3a_4731 or G_Thaps3a_10267 or G_Thaps3a_264335. KEGG: R03469
MNXR: MNXR85078
- H2O + 1-Phosphatidyl-1D-myo-inositol 4,5-bisphosphate(18:2(9Z,12Z)/16:0) → Phosphate + 1-Phosphatidyl-1D-myo-inositol 4-phosphate(18:2(9Z,12Z)/16:0) in the cytosol. Phosphatidylinositol-4-phosphate 5-phosphatase (18:2(9Z,12Z)/16:0) (EC 3.1.3.36), encoded by G_Thaps3a_21330_2555 or G_Thaps3a_27112. KEGG: R04404
MNXR: MNXR85221
- H2O + 1-Phosphatidyl-1D-myo-inositol 4,5-bisphosphate(18:2(9Z,12Z)/16:0) → H+ + 1,2-Diacyl-sn-glycerol(18:2(9Z,12Z)/16:0) + D-myo-Inositol 1,4,5-trisphosphate in the cytosol. Phosphatidylinositol specific phospholipase C (18:2(9Z,12Z)/16:0) (EC 3.1.4.11), encoded by G_Thaps3a_265902_268648 or G_Thaps3a_22174_4284 or G_Thaps3a_262103 or G_Thaps3a_7138. KEGG: R03435
BIOCYC: 3.1.4.11-RXN
MNXR: MNXR85075
- ATP + 1-Phosphatidyl-1D-myo-inositol 4-phosphate(18:2(9Z,12Z)/16:1(9Z)) → H+ + ADP + 1-Phosphatidyl-1D-myo-inositol 4,5-bisphosphate(18:2(9Z,12Z)/16:1(9Z)) in the cytosol. Phosphatidylinositol-4-phosphate 5-kinase (18:2(9Z,12Z)/16:1(9Z)) (EC 2.7.1.68), encoded by G_Thaps3a_6397_23222 or G_Thaps3a_18434 or G_Thaps3a_4731 or G_Thaps3a_10267 or G_Thaps3a_264335. KEGG: R03469
MNXR: MNXR85078
- H2O + 1-Phosphatidyl-1D-myo-inositol 4,5-bisphosphate(18:2(9Z,12Z)/16:1(9Z)) → Phosphate + 1-Phosphatidyl-1D-myo-inositol 4-phosphate(18:2(9Z,12Z)/16:1(9Z)) in the cytosol. Phosphatidylinositol-4-phosphate 5-phosphatase (18:2(9Z,12Z)/16:1(9Z)) (EC 3.1.3.36), encoded by G_Thaps3a_21330_2555 or G_Thaps3a_27112. KEGG: R04404
MNXR: MNXR85221
- H2O + 1-Phosphatidyl-1D-myo-inositol 4,5-bisphosphate(18:2(9Z,12Z)/16:1(9Z)) → H+ + 1,2-Diacyl-sn-glycerol(18:2(9Z,12Z)/16:1(9Z)) + D-myo-Inositol 1,4,5-trisphosphate in the cytosol. Phosphatidylinositol specific phospholipase C (18:2(9Z,12Z)/16:1(9Z)) (EC 3.1.4.11), encoded by G_Thaps3a_265902_268648 or G_Thaps3a_22174_4284 or G_Thaps3a_262103 or G_Thaps3a_7138. KEGG: R03435
BIOCYC: 3.1.4.11-RXN
MNXR: MNXR85075
- ATP + 1-Phosphatidyl-1D-myo-inositol 4-phosphate(18:2(9Z,12Z)/18:2(9Z,12Z)) → H+ + ADP + 1-Phosphatidyl-1D-myo-inositol 4,5-bisphosphate(18:2(9Z,12Z)/18:2(9Z,12Z)) in the cytosol. Phosphatidylinositol-4-phosphate 5-kinase (18:2(9Z,12Z)/18:2(9Z,12Z)) (EC 2.7.1.68), encoded by G_Thaps3a_6397_23222 or G_Thaps3a_18434 or G_Thaps3a_4731 or G_Thaps3a_10267 or G_Thaps3a_264335. KEGG: R03469
MNXR: MNXR85078
- H2O + 1-Phosphatidyl-1D-myo-inositol 4,5-bisphosphate(18:2(9Z,12Z)/18:2(9Z,12Z)) → Phosphate + 1-Phosphatidyl-1D-myo-inositol 4-phosphate(18:2(9Z,12Z)/18:2(9Z,12Z)) in the cytosol. Phosphatidylinositol-4-phosphate 5-phosphatase (18:2(9Z,12Z)/18:2(9Z,12Z)) (EC 3.1.3.36), encoded by G_Thaps3a_21330_2555 or G_Thaps3a_27112. KEGG: R04404
MNXR: MNXR85221
- H2O + 1-Phosphatidyl-1D-myo-inositol 4,5-bisphosphate(18:2(9Z,12Z)/18:2(9Z,12Z)) → H+ + 1,2-Diacyl-sn-glycerol(18:2(9Z,12Z)/18:2(9Z,12Z)) + D-myo-Inositol 1,4,5-trisphosphate in the cytosol. Phosphatidylinositol specific phospholipase C (18:2(9Z,12Z)/18:2(9Z,12Z)) (EC 3.1.4.11), encoded by G_Thaps3a_265902_268648 or G_Thaps3a_22174_4284 or G_Thaps3a_262103 or G_Thaps3a_7138. KEGG: R03435
BIOCYC: 3.1.4.11-RXN
MNXR: MNXR85075
- ATP + 1-Phosphatidyl-1D-myo-inositol 4-phosphate(18:2(9Z,12Z)/20:5(5Z,8Z,11Z,14Z,17Z)) → H+ + ADP + 1-Phosphatidyl-1D-myo-inositol 4,5-bisphosphate(18:2(9Z,12Z)/20:5(5Z,8Z,11Z,14Z,17Z)) in the cytosol. Phosphatidylinositol-4-phosphate 5-kinase (18:2(9Z,12Z)/20:5(5Z,8Z,11Z,14Z,17Z)) (EC 2.7.1.68), encoded by G_Thaps3a_6397_23222 or G_Thaps3a_18434 or G_Thaps3a_4731 or G_Thaps3a_10267 or G_Thaps3a_264335. KEGG: R03469
MNXR: MNXR85078
- H2O + 1-Phosphatidyl-1D-myo-inositol 4,5-bisphosphate(18:2(9Z,12Z)/20:5(5Z,8Z,11Z,14Z,17Z)) → Phosphate + 1-Phosphatidyl-1D-myo-inositol 4-phosphate(18:2(9Z,12Z)/20:5(5Z,8Z,11Z,14Z,17Z)) in the cytosol. Phosphatidylinositol-4-phosphate 5-phosphatase (18:2(9Z,12Z)/20:5(5Z,8Z,11Z,14Z,17Z)) (EC 3.1.3.36), encoded by G_Thaps3a_21330_2555 or G_Thaps3a_27112. KEGG: R04404
MNXR: MNXR85221
- H2O + 1-Phosphatidyl-1D-myo-inositol 4,5-bisphosphate(18:2(9Z,12Z)/20:5(5Z,8Z,11Z,14Z,17Z)) → H+ + 1,2-Diacyl-sn-glycerol(18:2(9Z,12Z)/20:5(5Z,8Z,11Z,14Z,17Z)) + D-myo-Inositol 1,4,5-trisphosphate in the cytosol. Phosphatidylinositol specific phospholipase C (18:2(9Z,12Z)/20:5(5Z,8Z,11Z,14Z,17Z)) (EC 3.1.4.11), encoded by G_Thaps3a_265902_268648 or G_Thaps3a_22174_4284 or G_Thaps3a_262103 or G_Thaps3a_7138. KEGG: R03435
BIOCYC: 3.1.4.11-RXN
MNXR: MNXR85075
- ATP + 1-Phosphatidyl-1D-myo-inositol 4-phosphate(20:5(5Z,8Z,11Z,14Z,17Z)/18:2(9Z,12Z)) → H+ + ADP + 1-Phosphatidyl-1D-myo-inositol 4,5-bisphosphate(20:5(5Z,8Z,11Z,14Z,17Z)/18:2(9Z,12Z)) in the cytosol. Phosphatidylinositol-4-phosphate 5-kinase (20:5(5Z,8Z,11Z,14Z,17Z)/18:2(9Z,12Z)) (EC 2.7.1.68), encoded by G_Thaps3a_6397_23222 or G_Thaps3a_18434 or G_Thaps3a_4731 or G_Thaps3a_10267 or G_Thaps3a_264335. KEGG: R03469
MNXR: MNXR85078
- H2O + 1-Phosphatidyl-1D-myo-inositol 4,5-bisphosphate(20:5(5Z,8Z,11Z,14Z,17Z)/18:2(9Z,12Z)) → Phosphate + 1-Phosphatidyl-1D-myo-inositol 4-phosphate(20:5(5Z,8Z,11Z,14Z,17Z)/18:2(9Z,12Z)) in the cytosol. Phosphatidylinositol-4-phosphate 5-phosphatase (20:5(5Z,8Z,11Z,14Z,17Z)/18:2(9Z,12Z)) (EC 3.1.3.36), encoded by G_Thaps3a_21330_2555 or G_Thaps3a_27112. KEGG: R04404
MNXR: MNXR85221
- H2O + 1-Phosphatidyl-1D-myo-inositol 4,5-bisphosphate(20:5(5Z,8Z,11Z,14Z,17Z)/18:2(9Z,12Z)) → H+ + 1,2-Diacyl-sn-glycerol(20:5(5Z,8Z,11Z,14Z,17Z)/18:2(9Z,12Z)) + D-myo-Inositol 1,4,5-trisphosphate in the cytosol. Phosphatidylinositol specific phospholipase C (20:5(5Z,8Z,11Z,14Z,17Z)/18:2(9Z,12Z)) (EC 3.1.4.11), encoded by G_Thaps3a_265902_268648 or G_Thaps3a_22174_4284 or G_Thaps3a_262103 or G_Thaps3a_7138. KEGG: R03435
BIOCYC: 3.1.4.11-RXN
MNXR: MNXR85075
- ATP + phosphatidylinositol(16:0/16:0) → H+ + ADP + 1-Phosphatidyl-1D-myo-inositol 3-phosphate(16:0/16:0) in the cytosol. Phosphatidylinositol 3-kinase (16:0/16:0) (EC 2.7.1.137), encoded by G_Thaps3a_263926 or G_Thaps3a_259240 or G_Thaps3a_24543. KEGG: R03362
MNXR: MNXR85062
- H2O + 1-Phosphatidyl-1D-myo-inositol 3-phosphate(16:0/16:0) → Phosphate + phosphatidylinositol(16:0/16:0) in the cytosol. Phosphatidylinositol 3-phosphatase (16:0/16:0) (EC 3.1.3.64), encoded by G_Thaps3a_21095. KEGG: R03363
MNXR: MNXR85063
- ATP + phosphatidylinositol(16:0/16:0) → H+ + ADP + 1-Phosphatidyl-1D-myo-inositol 4-phosphate(16:0/16:0) in the cytosol. Phosphatidylinositol 4-kinase (16:0/16:0) (EC 2.7.1.67), encoded by G_Thaps3a_22737 or G_Thaps3a_270070 or G_Thaps3a_270069 or G_Thaps3a_264335. KEGG: R03361
MNXR: MNXR85061
- ATP + phosphatidylinositol(16:0/16:1(9Z)) → H+ + ADP + 1-Phosphatidyl-1D-myo-inositol 3-phosphate(16:0/16:1(9Z)) in the cytosol. Phosphatidylinositol 3-kinase (16:0/16:1(9Z)) (EC 2.7.1.137), encoded by G_Thaps3a_263926 or G_Thaps3a_259240 or G_Thaps3a_24543. KEGG: R03362
MNXR: MNXR85062
- H2O + 1-Phosphatidyl-1D-myo-inositol 3-phosphate(16:0/16:1(9Z)) → Phosphate + phosphatidylinositol(16:0/16:1(9Z)) in the cytosol. Phosphatidylinositol 3-phosphatase (16:0/16:1(9Z)) (EC 3.1.3.64), encoded by G_Thaps3a_21095. KEGG: R03363
MNXR: MNXR85063
- ATP + phosphatidylinositol(16:0/16:1(9Z)) → H+ + ADP + 1-Phosphatidyl-1D-myo-inositol 4-phosphate(16:0/16:1(9Z)) in the cytosol. Phosphatidylinositol 4-kinase (16:0/16:1(9Z)) (EC 2.7.1.67), encoded by G_Thaps3a_22737 or G_Thaps3a_270070 or G_Thaps3a_270069 or G_Thaps3a_264335. KEGG: R03361
MNXR: MNXR85061
- ATP + phosphatidylinositol(16:0/20:5(5Z,8Z,11Z,14Z,17Z)) → H+ + ADP + 1-Phosphatidyl-1D-myo-inositol 3-phosphate(16:0/20:5(5Z,8Z,11Z,14Z,17Z)) in the cytosol. Phosphatidylinositol 3-kinase (16:0/20:5(5Z,8Z,11Z,14Z,17Z)) (EC 2.7.1.137), encoded by G_Thaps3a_263926 or G_Thaps3a_259240 or G_Thaps3a_24543. KEGG: R03362
MNXR: MNXR85062
- H2O + 1-Phosphatidyl-1D-myo-inositol 3-phosphate(16:0/20:5(5Z,8Z,11Z,14Z,17Z)) → Phosphate + phosphatidylinositol(16:0/20:5(5Z,8Z,11Z,14Z,17Z)) in the cytosol. Phosphatidylinositol 3-phosphatase (16:0/20:5(5Z,8Z,11Z,14Z,17Z)) (EC 3.1.3.64), encoded by G_Thaps3a_21095. KEGG: R03363
MNXR: MNXR85063
- ATP + phosphatidylinositol(16:0/20:5(5Z,8Z,11Z,14Z,17Z)) → H+ + ADP + 1-Phosphatidyl-1D-myo-inositol 4-phosphate(16:0/20:5(5Z,8Z,11Z,14Z,17Z)) in the cytosol. Phosphatidylinositol 4-kinase (16:0/20:5(5Z,8Z,11Z,14Z,17Z)) (EC 2.7.1.67), encoded by G_Thaps3a_22737 or G_Thaps3a_270070 or G_Thaps3a_270069 or G_Thaps3a_264335. KEGG: R03361
MNXR: MNXR85061
- ATP + phosphatidylinositol(16:1(9Z)/16:0) → H+ + ADP + 1-Phosphatidyl-1D-myo-inositol 3-phosphate(16:1(9Z)/16:0) in the cytosol. Phosphatidylinositol 3-kinase (16:1(9Z)/16:0) (EC 2.7.1.137), encoded by G_Thaps3a_263926 or G_Thaps3a_259240 or G_Thaps3a_24543. KEGG: R03362
MNXR: MNXR85062
- H2O + 1-Phosphatidyl-1D-myo-inositol 3-phosphate(16:1(9Z)/16:0) → Phosphate + phosphatidylinositol(16:1(9Z)/16:0) in the cytosol. Phosphatidylinositol 3-phosphatase (16:1(9Z)/16:0) (EC 3.1.3.64), encoded by G_Thaps3a_21095. KEGG: R03363
MNXR: MNXR85063
- ATP + phosphatidylinositol(16:1(9Z)/16:0) → H+ + ADP + 1-Phosphatidyl-1D-myo-inositol 4-phosphate(16:1(9Z)/16:0) in the cytosol. Phosphatidylinositol 4-kinase (16:1(9Z)/16:0) (EC 2.7.1.67), encoded by G_Thaps3a_22737. KEGG: R03361
MNXR: MNXR85061
- ATP + phosphatidylinositol(16:1(9Z)/16:1(9Z)) → H+ + ADP + 1-Phosphatidyl-1D-myo-inositol 3-phosphate(16:1(9Z)/16:1(9Z)) in the cytosol. Phosphatidylinositol 3-kinase (16:1(9Z)/16:1(9Z)) (EC 2.7.1.137), encoded by G_Thaps3a_263926 or G_Thaps3a_259240 or G_Thaps3a_24543. KEGG: R03362
MNXR: MNXR85062
- H2O + 1-Phosphatidyl-1D-myo-inositol 3-phosphate(16:1(9Z)/16:1(9Z)) → Phosphate + phosphatidylinositol(16:1(9Z)/16:1(9Z)) in the cytosol. Phosphatidylinositol 3-phosphatase (16:1(9Z)/16:1(9Z)) (EC 3.1.3.64), encoded by G_Thaps3a_21095. KEGG: R03363
MNXR: MNXR85063
- ATP + phosphatidylinositol(16:1(9Z)/16:1(9Z)) → H+ + ADP + 1-Phosphatidyl-1D-myo-inositol 4-phosphate(16:1(9Z)/16:1(9Z)) in the cytosol. Phosphatidylinositol 4-kinase (16:1(9Z)/16:1(9Z)) (EC 2.7.1.67), encoded by G_Thaps3a_22737. KEGG: R03361
MNXR: MNXR85061
- ATP + phosphatidylinositol(16:1(9Z)/20:5(5Z,8Z,11Z,14Z,17Z)) → H+ + ADP + 1-Phosphatidyl-1D-myo-inositol 3-phosphate(16:1(9Z)/20:5(5Z,8Z,11Z,14Z,17Z)) in the cytosol. Phosphatidylinositol 3-kinase (16:1(9Z)/20:5(5Z,8Z,11Z,14Z,17Z)) (EC 2.7.1.137), encoded by G_Thaps3a_263926 or G_Thaps3a_259240 or G_Thaps3a_24543. KEGG: R03362
MNXR: MNXR85062
- H2O + 1-Phosphatidyl-1D-myo-inositol 3-phosphate(16:1(9Z)/20:5(5Z,8Z,11Z,14Z,17Z)) → Phosphate + phosphatidylinositol(16:1(9Z)/20:5(5Z,8Z,11Z,14Z,17Z)) in the cytosol. Phosphatidylinositol 3-phosphatase (16:1(9Z)/20:5(5Z,8Z,11Z,14Z,17Z)) (EC 3.1.3.64), encoded by G_Thaps3a_21095. KEGG: R03363
MNXR: MNXR85063
- ATP + phosphatidylinositol(16:1(9Z)/20:5(5Z,8Z,11Z,14Z,17Z)) → H+ + ADP + 1-Phosphatidyl-1D-myo-inositol 4-phosphate(16:1(9Z)/20:5(5Z,8Z,11Z,14Z,17Z)) in the cytosol. Phosphatidylinositol 4-kinase (16:1(9Z)/20:5(5Z,8Z,11Z,14Z,17Z)) (EC 2.7.1.67), encoded by G_Thaps3a_22737. KEGG: R03361
MNXR: MNXR85061
- ATP + phosphatidylinositol(20:5(5Z,8Z,11Z,14Z,17Z)/16:0) → H+ + ADP + 1-Phosphatidyl-1D-myo-inositol 3-phosphate(20:5(5Z,8Z,11Z,14Z,17Z)/16:0) in the cytosol. Phosphatidylinositol 3-kinase (20:5(5Z,8Z,11Z,14Z,17Z)/16:0) (EC 2.7.1.137), encoded by G_Thaps3a_263926 or G_Thaps3a_259240 or G_Thaps3a_24543. KEGG: R03362
MNXR: MNXR85062
- H2O + 1-Phosphatidyl-1D-myo-inositol 3-phosphate(20:5(5Z,8Z,11Z,14Z,17Z)/16:0) → Phosphate + phosphatidylinositol(20:5(5Z,8Z,11Z,14Z,17Z)/16:0) in the cytosol. Phosphatidylinositol 3-phosphatase (20:5(5Z,8Z,11Z,14Z,17Z)/16:0) (EC 3.1.3.64), encoded by G_Thaps3a_21095. KEGG: R03363
MNXR: MNXR85063
- ATP + phosphatidylinositol(20:5(5Z,8Z,11Z,14Z,17Z)/16:0) → H+ + ADP + 1-Phosphatidyl-1D-myo-inositol 4-phosphate(20:5(5Z,8Z,11Z,14Z,17Z)/16:0) in the cytosol. Phosphatidylinositol 4-kinase (20:5(5Z,8Z,11Z,14Z,17Z)/16:0) (EC 2.7.1.67), encoded by G_Thaps3a_22737. KEGG: R03361
MNXR: MNXR85061
- ATP + phosphatidylinositol(20:5(5Z,8Z,11Z,14Z,17Z)/16:1(9Z)) → H+ + ADP + 1-Phosphatidyl-1D-myo-inositol 3-phosphate(20:5(5Z,8Z,11Z,14Z,17Z)/16:1(9Z)) in the cytosol. Phosphatidylinositol 3-kinase (20:5(5Z,8Z,11Z,14Z,17Z)/16:1(9Z)) (EC 2.7.1.137), encoded by G_Thaps3a_263926 or G_Thaps3a_259240 or G_Thaps3a_24543. KEGG: R03362
MNXR: MNXR85062
- H2O + 1-Phosphatidyl-1D-myo-inositol 3-phosphate(20:5(5Z,8Z,11Z,14Z,17Z)/16:1(9Z)) → Phosphate + phosphatidylinositol(20:5(5Z,8Z,11Z,14Z,17Z)/16:1(9Z)) in the cytosol. Phosphatidylinositol 3-phosphatase (20:5(5Z,8Z,11Z,14Z,17Z)/16:1(9Z)) (EC 3.1.3.64), encoded by G_Thaps3a_21095. KEGG: R03363
MNXR: MNXR85063
- ATP + phosphatidylinositol(20:5(5Z,8Z,11Z,14Z,17Z)/16:1(9Z)) → H+ + ADP + 1-Phosphatidyl-1D-myo-inositol 4-phosphate(20:5(5Z,8Z,11Z,14Z,17Z)/16:1(9Z)) in the cytosol. Phosphatidylinositol 4-kinase (20:5(5Z,8Z,11Z,14Z,17Z)/16:1(9Z)) (EC 2.7.1.67), encoded by G_Thaps3a_22737. KEGG: R03361
MNXR: MNXR85061
- ATP + phosphatidylinositol(20:5(5Z,8Z,11Z,14Z,17Z)/20:5(5Z,8Z,11Z,14Z,17Z)) → H+ + ADP + 1-Phosphatidyl-1D-myo-inositol 3-phosphate(20:5(5Z,8Z,11Z,14Z,17Z)/20:5(5Z,8Z,11Z,14Z,17Z)) in the cytosol. Phosphatidylinositol 3-kinase (20:5(5Z,8Z,11Z,14Z,17Z)/20:5(5Z,8Z,11Z,14Z,17Z)) (EC 2.7.1.137), encoded by G_Thaps3a_263926 or G_Thaps3a_259240 or G_Thaps3a_24543. KEGG: R03362
MNXR: MNXR85062
- H2O + 1-Phosphatidyl-1D-myo-inositol 3-phosphate(20:5(5Z,8Z,11Z,14Z,17Z)/20:5(5Z,8Z,11Z,14Z,17Z)) → Phosphate + phosphatidylinositol(20:5(5Z,8Z,11Z,14Z,17Z)/20:5(5Z,8Z,11Z,14Z,17Z)) in the cytosol. Phosphatidylinositol 3-phosphatase (20:5(5Z,8Z,11Z,14Z,17Z)/20:5(5Z,8Z,11Z,14Z,17Z)) (EC 3.1.3.64), encoded by G_Thaps3a_21095. KEGG: R03363
MNXR: MNXR85063
- ATP + phosphatidylinositol(20:5(5Z,8Z,11Z,14Z,17Z)/20:5(5Z,8Z,11Z,14Z,17Z)) → H+ + ADP + 1-Phosphatidyl-1D-myo-inositol 4-phosphate(20:5(5Z,8Z,11Z,14Z,17Z)/20:5(5Z,8Z,11Z,14Z,17Z)) in the cytosol. Phosphatidylinositol 4-kinase (20:5(5Z,8Z,11Z,14Z,17Z)/20:5(5Z,8Z,11Z,14Z,17Z)) (EC 2.7.1.67), encoded by G_Thaps3a_22737. KEGG: R03361
MNXR: MNXR85061
- ATP + phosphatidylinositol(16:0/18:2(9Z,12Z)) → H+ + ADP + 1-Phosphatidyl-1D-myo-inositol 3-phosphate(16:0/18:2(9Z,12Z)) in the cytosol. Phosphatidylinositol 3-kinase (16:0/18:2(9Z,12Z)) (EC 2.7.1.137), encoded by G_Thaps3a_263926 or G_Thaps3a_259240 or G_Thaps3a_24543. KEGG: R03362
MNXR: MNXR85062
- H2O + 1-Phosphatidyl-1D-myo-inositol 3-phosphate(16:0/18:2(9Z,12Z)) → Phosphate + phosphatidylinositol(16:0/18:2(9Z,12Z)) in the cytosol. Phosphatidylinositol 3-phosphatase (16:0/18:2(9Z,12Z)) (EC 3.1.3.64), encoded by G_Thaps3a_21095. KEGG: R03363
MNXR: MNXR85063
- ATP + phosphatidylinositol(16:0/18:2(9Z,12Z)) → H+ + ADP + 1-Phosphatidyl-1D-myo-inositol 4-phosphate(16:0/18:2(9Z,12Z)) in the cytosol. Phosphatidylinositol 4-kinase (16:0/18:2(9Z,12Z)) (EC 2.7.1.67), encoded by G_Thaps3a_22737. KEGG: R03361
MNXR: MNXR85061
- ATP + phosphatidylinositol(16:1(9Z)/18:2(9Z,12Z)) → H+ + ADP + 1-Phosphatidyl-1D-myo-inositol 3-phosphate(16:1(9Z)/18:2(9Z,12Z)) in the cytosol. Phosphatidylinositol 3-kinase (16:1(9Z)/18:2(9Z,12Z)) (EC 2.7.1.137), encoded by G_Thaps3a_263926 or G_Thaps3a_259240 or G_Thaps3a_24543. KEGG: R03362
MNXR: MNXR85062
- H2O + 1-Phosphatidyl-1D-myo-inositol 3-phosphate(16:1(9Z)/18:2(9Z,12Z)) → Phosphate + phosphatidylinositol(16:1(9Z)/18:2(9Z,12Z)) in the cytosol. Phosphatidylinositol 3-phosphatase (16:1(9Z)/18:2(9Z,12Z)) (EC 3.1.3.64), encoded by G_Thaps3a_21095. KEGG: R03363
MNXR: MNXR85063
- ATP + phosphatidylinositol(16:1(9Z)/18:2(9Z,12Z)) → H+ + ADP + 1-Phosphatidyl-1D-myo-inositol 4-phosphate(16:1(9Z)/18:2(9Z,12Z)) in the cytosol. Phosphatidylinositol 4-kinase (16:1(9Z)/18:2(9Z,12Z)) (EC 2.7.1.67), encoded by G_Thaps3a_22737. KEGG: R03361
MNXR: MNXR85061
- ATP + phosphatidylinositol(18:2(9Z,12Z)/16:0) → H+ + ADP + 1-Phosphatidyl-1D-myo-inositol 3-phosphate(18:2(9Z,12Z)/16:0) in the cytosol. Phosphatidylinositol 3-kinase (18:2(9Z,12Z)/16:0) (EC 2.7.1.137), encoded by G_Thaps3a_263926 or G_Thaps3a_259240 or G_Thaps3a_24543. KEGG: R03362
MNXR: MNXR85062
- H2O + 1-Phosphatidyl-1D-myo-inositol 3-phosphate(18:2(9Z,12Z)/16:0) → Phosphate + phosphatidylinositol(18:2(9Z,12Z)/16:0) in the cytosol. Phosphatidylinositol 3-phosphatase (18:2(9Z,12Z)/16:0) (EC 3.1.3.64), encoded by G_Thaps3a_21095. KEGG: R03363
MNXR: MNXR85063
- ATP + phosphatidylinositol(18:2(9Z,12Z)/16:0) → H+ + ADP + 1-Phosphatidyl-1D-myo-inositol 4-phosphate(18:2(9Z,12Z)/16:0) in the cytosol. Phosphatidylinositol 4-kinase (18:2(9Z,12Z)/16:0) (EC 2.7.1.67), encoded by G_Thaps3a_22737. KEGG: R03361
MNXR: MNXR85061
- ATP + phosphatidylinositol(18:2(9Z,12Z)/16:1(9Z)) → H+ + ADP + 1-Phosphatidyl-1D-myo-inositol 3-phosphate(18:2(9Z,12Z)/16:1(9Z)) in the cytosol. Phosphatidylinositol 3-kinase (18:2(9Z,12Z)/16:1(9Z)) (EC 2.7.1.137), encoded by G_Thaps3a_263926 or G_Thaps3a_259240 or G_Thaps3a_24543. KEGG: R03362
MNXR: MNXR85062
- H2O + 1-Phosphatidyl-1D-myo-inositol 3-phosphate(18:2(9Z,12Z)/16:1(9Z)) → Phosphate + phosphatidylinositol(18:2(9Z,12Z)/16:1(9Z)) in the cytosol. Phosphatidylinositol 3-phosphatase (18:2(9Z,12Z)/16:1(9Z)) (EC 3.1.3.64), encoded by G_Thaps3a_21095. KEGG: R03363
MNXR: MNXR85063
- ATP + phosphatidylinositol(18:2(9Z,12Z)/16:1(9Z)) → H+ + ADP + 1-Phosphatidyl-1D-myo-inositol 4-phosphate(18:2(9Z,12Z)/16:1(9Z)) in the cytosol. Phosphatidylinositol 4-kinase (18:2(9Z,12Z)/16:1(9Z)) (EC 2.7.1.67), encoded by G_Thaps3a_22737. KEGG: R03361
MNXR: MNXR85061
- ATP + phosphatidylinositol(18:2(9Z,12Z)/18:2(9Z,12Z)) → H+ + ADP + 1-Phosphatidyl-1D-myo-inositol 3-phosphate(18:2(9Z,12Z)/18:2(9Z,12Z)) in the cytosol. Phosphatidylinositol 3-kinase (18:2(9Z,12Z)/18:2(9Z,12Z)) (EC 2.7.1.137), encoded by G_Thaps3a_263926 or G_Thaps3a_259240 or G_Thaps3a_24543. KEGG: R03362
MNXR: MNXR85062
- H2O + 1-Phosphatidyl-1D-myo-inositol 3-phosphate(18:2(9Z,12Z)/18:2(9Z,12Z)) → Phosphate + phosphatidylinositol(18:2(9Z,12Z)/18:2(9Z,12Z)) in the cytosol. Phosphatidylinositol 3-phosphatase (18:2(9Z,12Z)/18:2(9Z,12Z)) (EC 3.1.3.64), encoded by G_Thaps3a_21095. KEGG: R03363
MNXR: MNXR85063
- ATP + phosphatidylinositol(18:2(9Z,12Z)/18:2(9Z,12Z)) → H+ + ADP + 1-Phosphatidyl-1D-myo-inositol 4-phosphate(18:2(9Z,12Z)/18:2(9Z,12Z)) in the cytosol. Phosphatidylinositol 4-kinase (18:2(9Z,12Z)/18:2(9Z,12Z)) (EC 2.7.1.67), encoded by G_Thaps3a_22737. KEGG: R03361
MNXR: MNXR85061
- ATP + phosphatidylinositol(18:2(9Z,12Z)/20:5(5Z,8Z,11Z,14Z,17Z)) → H+ + ADP + 1-Phosphatidyl-1D-myo-inositol 3-phosphate(18:2(9Z,12Z)/20:5(5Z,8Z,11Z,14Z,17Z)) in the cytosol. Phosphatidylinositol 3-kinase (18:2(9Z,12Z)/20:5(5Z,8Z,11Z,14Z,17Z)) (EC 2.7.1.137), encoded by G_Thaps3a_263926 or G_Thaps3a_259240 or G_Thaps3a_24543. KEGG: R03362
MNXR: MNXR85062
- H2O + 1-Phosphatidyl-1D-myo-inositol 3-phosphate(18:2(9Z,12Z)/20:5(5Z,8Z,11Z,14Z,17Z)) → Phosphate + phosphatidylinositol(18:2(9Z,12Z)/20:5(5Z,8Z,11Z,14Z,17Z)) in the cytosol. Phosphatidylinositol 3-phosphatase (18:2(9Z,12Z)/20:5(5Z,8Z,11Z,14Z,17Z)) (EC 3.1.3.64), encoded by G_Thaps3a_21095. KEGG: R03363
MNXR: MNXR85063
- ATP + phosphatidylinositol(18:2(9Z,12Z)/20:5(5Z,8Z,11Z,14Z,17Z)) → H+ + ADP + 1-Phosphatidyl-1D-myo-inositol 4-phosphate(18:2(9Z,12Z)/20:5(5Z,8Z,11Z,14Z,17Z)) in the cytosol. Phosphatidylinositol 4-kinase (18:2(9Z,12Z)/20:5(5Z,8Z,11Z,14Z,17Z)) (EC 2.7.1.67), encoded by G_Thaps3a_22737. KEGG: R03361
MNXR: MNXR85061
- ATP + phosphatidylinositol(20:5(5Z,8Z,11Z,14Z,17Z)/18:2(9Z,12Z)) → H+ + ADP + 1-Phosphatidyl-1D-myo-inositol 3-phosphate(20:5(5Z,8Z,11Z,14Z,17Z)/18:2(9Z,12Z)) in the cytosol. Phosphatidylinositol 3-kinase (20:5(5Z,8Z,11Z,14Z,17Z)/18:2(9Z,12Z)) (EC 2.7.1.137), encoded by G_Thaps3a_263926 or G_Thaps3a_259240 or G_Thaps3a_24543. KEGG: R03362
MNXR: MNXR85062
- H2O + 1-Phosphatidyl-1D-myo-inositol 3-phosphate(20:5(5Z,8Z,11Z,14Z,17Z)/18:2(9Z,12Z)) → Phosphate + phosphatidylinositol(20:5(5Z,8Z,11Z,14Z,17Z)/18:2(9Z,12Z)) in the cytosol. Phosphatidylinositol 3-phosphatase (20:5(5Z,8Z,11Z,14Z,17Z)/18:2(9Z,12Z)) (EC 3.1.3.64), encoded by G_Thaps3a_21095. KEGG: R03363
MNXR: MNXR85063
- ATP + phosphatidylinositol(20:5(5Z,8Z,11Z,14Z,17Z)/18:2(9Z,12Z)) → H+ + ADP + 1-Phosphatidyl-1D-myo-inositol 4-phosphate(20:5(5Z,8Z,11Z,14Z,17Z)/18:2(9Z,12Z)) in the cytosol. Phosphatidylinositol 4-kinase (20:5(5Z,8Z,11Z,14Z,17Z)/18:2(9Z,12Z)) (EC 2.7.1.67), encoded by G_Thaps3a_22737. KEGG: R03361
MNXR: MNXR85061